A KEGG organism pathway
Organism: Bacillus subtilis subsp. spizizenii W23 (Prokaryotes > Bacteria > Bacilli > Bacillus)
Genes are placed on KEGG's reference pathway by orthology. The organism may not use every step.

[Reaction sequence 1]
1) Pyruvate + Thiamin diphosphate => 2-(alpha-Hydroxyethyl)thiamine diphosphate. Pyruvate + Thiamin diphosphate <=> 2-(alpha-Hydroxyethyl)thiamine diphosphate + CO2 (R00014, EC 1.2.4.1). Catalysed by pyruvate dehydrogenase E1 component subunit alpha: pdhA (BSUW23_07500); pyruvate dehydrogenase E1 component subunit beta: pdhB (BSUW23_07505).
2) 2-(alpha-Hydroxyethyl)thiamine diphosphate + Enzyme N6-(lipoyl)lysine <=> [Dihydrolipoyllysine-residue acetyltransferase] S-acetyldihydrolipoyllysine + Thiamin diphosphate (R03270, EC 1.2.4.1). Catalysed by pyruvate dehydrogenase E1 component subunit alpha: pdhA; pyruvate dehydrogenase E1 component subunit beta: pdhB.
3) [Dihydrolipoyllysine-residue acetyltransferase] S-acetyldihydrolipoyllysine <=> Acetyl-CoA + Enzyme N6-(dihydrolipoyl)lysine. Acetyl-CoA + Enzyme N6-(dihydrolipoyl)lysine <=> CoA + [Dihydrolipoyllysine-residue acetyltransferase] S-acetyldihydrolipoyllysine (R02569, EC 2.3.1.12). Catalysed by pyruvate dehydrogenase E2 component (dihydrolipoyllysine-residue acetyltransferase): acoC (BSUW23_04100), pdhC (BSUW23_07510).
Alternative to steps 1-3: Pyruvate => Acetyl-CoA. Pyruvate + CoA + NAD+ <=> Acetyl-CoA + CO2 + NADH + H+ (R00209, EC 1.2.1.104). Catalysed by pyruvate dehydrogenase E1 component subunit alpha: pdhA; pyruvate dehydrogenase E1 component subunit beta: pdhB; dihydrolipoyl dehydrogenase: lpdV (BSUW23_11895), acoL (BSUW23_04105), pdhD (BSUW23_07515); pyruvate dehydrogenase E2 component (dihydrolipoyllysine-residue acetyltransferase): acoC, pdhC.
4) Enzyme N6-(dihydrolipoyl)lysine <=> Enzyme N6-(lipoyl)lysine. Enzyme N6-(dihydrolipoyl)lysine + NAD+ <=> Enzyme N6-(lipoyl)lysine + NADH + H+ (R07618, EC 1.8.1.4). Catalysed by dihydrolipoyl dehydrogenase: lpdV, acoL, pdhD.

[Reaction sequence 2]
1) Acetyl-CoA <=> Acetyl phosphate. Acetyl-CoA + Orthophosphate <=> CoA + Acetyl phosphate (R00230, EC 2.3.1.8). Catalysed by phosphate acetyltransferase: eutD (BSUW23_18600).
2) Acetyl phosphate <=> Acetate. ATP + Acetate <=> ADP + Acetyl phosphate (R00315, EC 2.7.2.1). Catalysed by acetate kinase: ackA (BSUW23_14275).

[Further reactions]
Oxaloacetate <=> (S)-Malate. (S)-Malate + NAD+ <=> Oxaloacetate + NADH + H+ (R00342, EC 1.1.1.37). Catalysed by malate dehydrogenase: mdh (BSUW23_14155).
Phosphoenolpyruvate => Pyruvate. ATP + Pyruvate <=> ADP + Phosphoenolpyruvate (R00200, EC 2.7.1.40). Catalysed by pyruvate kinase: pyk (BSUW23_14185).
Pyruvate => Acetyl phosphate. Pyruvate + Orthophosphate + Oxygen <=> Acetyl phosphate + Hydrogen peroxide + CO2 (R00207, EC 1.2.3.3). Catalysed by pyruvate oxidase: ydaP (BSUW23_02245).
Acetyl phosphate => Acetate. Acetyl phosphate + H2O <=> Acetate + Orthophosphate (R00317, EC 3.6.1.7). Catalysed by acylphosphatase: yflL (BSUW23_03880).
Acetate <=> Acetyl adenylate. ATP + Acetate <=> Diphosphate + Acetyl adenylate (R00316, EC 6.2.1.1). Catalysed by acetyl-CoA synthetase: ytjI (BSUW23_14320), acsA (BSUW23_14385).
Acetyl adenylate <=> Acetyl-CoA. Acetyl adenylate + CoA <=> AMP + Acetyl-CoA (R00236, EC 6.2.1.1). Catalysed by acetyl-CoA synthetase: ytjI, acsA.
Acetyl-CoA => Acetoacetyl-CoA. 2 Acetyl-CoA <=> CoA + Acetoacetyl-CoA (R00238, EC 2.3.1.9). Catalysed by acetyl-CoA C-acetyltransferase: mmgA (BSUW23_11950), yhfS (BSUW23_05240).
(S)-Malate <=> Pyruvate. (S)-Malate + NAD+ <=> Pyruvate + CO2 + NADH + H+ (R00214, EC 1.1.1.38). Catalysed by malate dehydrogenase (oxaloacetate-decarboxylating): ytsJ (BSUW23_14205), mleA (BSUW23_11570), malS (BSUW23_14480), maeA (BSUW23_18290).
Pyruvate => Oxaloacetate. ATP + Pyruvate + HCO3- <=> ADP + Orthophosphate + Oxaloacetate (R00344, EC 6.4.1.1). Catalysed by pyruvate carboxylase: pycA (BSUW23_07650).
Acetyl-CoA => Malonyl-CoA. ATP + Acetyl-CoA + HCO3- <=> ADP + Orthophosphate + Malonyl-CoA (R00742, EC 6.4.1.2). Catalysed by acetyl-CoA carboxylase, biotin carboxylase subunit: accC (BSUW23_12050), yngH (BSUW23_09405); acetyl-CoA carboxylase carboxyl transferase subunit alpha: accA (BSUW23_14195); acetyl-CoA carboxylase carboxyl transferase subunit beta: accD (BSUW23_14200); acetyl-CoA carboxylase biotin carboxyl carrier protein: accB (BSUW23_12055), yngHB (BSUW23_09400).
Acetyl-CoA => alpha-Isopropylmalate. alpha-Isopropylmalate + CoA <=> Acetyl-CoA + 3-Methyl-2-oxobutanoic acid + H2O (R01213, EC 2.3.3.13). Catalysed by 2-isopropylmalate synthase: leuA (BSUW23_13710).
Oxaloacetate <=> Phosphoenolpyruvate. ATP + Oxaloacetate <=> ADP + Phosphoenolpyruvate + CO2 (R00341, EC 4.1.1.49). Catalysed by phosphoenolpyruvate carboxykinase (ATP): pckA (BSUW23_14820).
Phosphoenolpyruvate => Pyruvate. Nucleoside triphosphate + Pyruvate <=> NDP + Phosphoenolpyruvate (R02320, EC 2.7.1.40). Catalysed by pyruvate kinase: pyk.
(S)-Malate <=> Fumarate. (S)-Malate <=> Fumarate + H2O (R01082, EC 4.2.1.2). Catalysed by fumarate hydratase, class II: BSUW23_12805, fumC (BSUW23_16165).
(S)-Lactate <=> Pyruvate. (S)-Lactate + NAD+ <=> Pyruvate + NADH + H+ (R00703, EC 1.1.1.27). Catalysed by L-lactate dehydrogenase: ldh (BSUW23_01560).
Ethanol <=> Acetaldehyde. Ethanol + NADP+ <=> Acetaldehyde + NADPH + H+ (R00746, EC 1.1.1.2). Catalysed by alcohol dehydrogenase (NADP+): adhA (BSUW23_13040).
Acetaldehyde <=> Acetate. Acetaldehyde + NAD+ + H2O <=> Acetate + NADH + H+ (R00710, EC 1.2.1.3). Catalysed by aldehyde dehydrogenase (NAD+): ywdH (BSUW23_18755), aldX (BSUW23_19900), dhaS (BSUW23_10320), aldY (BSUW23_19270).
Ethanol <=> Acetaldehyde. Ethanol + NAD+ <=> Acetaldehyde + NADH + H+ (R00754, EC 1.1.1.1). Catalysed by S-(hydroxymethyl)glutathione dehydrogenase / alcohol dehydrogenase: adhB (BSUW23_12995).
(R)-S-Lactoylglutathione => (R)-Lactate. (R)-S-Lactoylglutathione + H2O <=> Glutathione + (R)-Lactate (R01736, EC 3.1.2.6). Catalysed by hydroxyacylglutathione hydrolase: yqgX (BSUW23_12280).
Methylglyoxal <=> (S)-Lactaldehyde. (S)-Lactaldehyde + NADP+ <=> Methylglyoxal + NADPH + H+ (R02260, EC 1.1.1.283). Catalysed by methylglyoxal/glyoxal reductase: yvgN (BSUW23_16365), ytbE (BSUW23_14120).
(R)-S-Lactoylglutathione <=> Methylglyoxal. (R)-S-Lactoylglutathione <=> Glutathione + Methylglyoxal (R02530, EC 4.4.1.5). Catalysed by lactoylglutathione lyase: ywbC (BSUW23_19005), yyaH (BSUW23_20350), ysfE (BSUW23_13930), yetH (BSUW23_03650).

[Other genes on the map]
yvcT (BSUW23_16990): putative 2-hydroxyacid dehydrogenase [K00090; EC 1.1.1.79, 1.1.1.81, 1.1.1.215]

[Compounds on the reference map, across all species]
Pyruvate; Acetyl-CoA; Acetate; Oxaloacetate; Succinate; Formate; Thiamin diphosphate; Phosphoenolpyruvate; Malonyl-CoA; Acetaldehyde; Fumarate; (S)-Malate; (S)-Lactate; Acetyl phosphate; (R)-Lactate; Acetoacetyl-CoA; (S)-Lactaldehyde; Ethanol; Methylglyoxal; (R)-Lactaldehyde; (R)-2-Hydroxybutane-1,2,4-tricarboxylate; (R)-2-Ethylmalate; alpha-Isopropylmalate; Acetylenedicarboxylate; (R)-S-Lactoylglutathione; 2-Hydroxyethylenedicarboxylate; 2-(alpha-Hydroxyethyl)thiamine diphosphate; Acetyl adenylate; 2-Propylmalate; Enzyme N6-(lipoyl)lysine; Enzyme N6-(dihydrolipoyl)lysine; [Dihydrolipoyllysine-residue acetyltransferase] S-acetyldihydrolipoyllysine

Name of this pathway: Pyruvate metabolism - Bacillus subtilis subsp. spizizenii W23
KEGG pathway bss00620
Class: Metabolism > Carbohydrate metabolism

[Modules complete in this genome]
Phosphate acetyltransferase-acetate kinase pathway, acetyl-CoA => acetate (M00579)
Pyruvate oxidation, pyruvate => acetyl-CoA (M00307)

[Related pathways]
Glycolysis / Gluconeogenesis; Citrate cycle (TCA cycle); Fatty acid biosynthesis; Alanine, aspartate and glutamate metabolism; Glycine, serine and threonine metabolism; Valine, leucine and isoleucine biosynthesis; Lysine biosynthesis; Glyoxylate and dicarboxylate metabolism; Propanoate metabolism; Butanoate metabolism; Nicotinate and nicotinamide metabolism
